TCA cycle V (2-oxoglutarate:ferredoxin oxidoreductase) in Roseburia hominis
Subsystem of Generated by homology with MetaCyc database (JunGeng/Microbiota-D3), a genome-scale metabolic model of Roseburia hominis. It holds 3 reactions and 4 genes.

- (S)-malate ⇌ fumarate + H2O in the system. fumarase;fumarate hydratase;fumarase C;fumarase A;fumarase B (EC 4.2.1.2), encoded by WP_014078237.1. Rhea 12463; KEGG R01082.
- acetyl-CoA + oxaloacetate + H2O → citrate + coenzyme A + H+ in the system. citrate synthase (EC 2.3.3.16, 2.3.3.1), encoded by WP_014079748.1 or WP_014080823.1. Rhea 16846; KEGG R00351.
- NADP+ + D-threo-isocitrate ⇌ 2-oxoglutarate + CO2 + NADPH in the system. isocitrate dehydrogenase;NADP-dependent isocitrate dehydrogenase;NADP+-dependent isocitrate dehydrogenase (EC 1.1.1.42), encoded by WP_014079725.1. Rhea 19632; KEGG R00267.

Genes: WP_014078237.1, WP_014079748.1, WP_014080823.1, WP_014079725.1